NT5002 (franciscozorrilla/melanie_screen_GEMs): Glycine and Serine Metabolism
Organism: an organism or community that the file does not name
11 reactions and 12 genes.
The model file names no subsystems; reactions are grouped by the subsystem or pathway that their identifiers have in BiGG, VMH, KEGG or MetaCyc, so a group may be only a fragment of its pathway.

1. Alanine glyoxylate aminotransferase  irreversible (AGTi), EC 2.6.1.44
   L-Alanine + Glyoxylate <-> Glycine + Pyruvate  (cytosol)
   Genes: NZ_CP072255_1_1241

2. Glycine hydroxymethyltransferase, reversible (GHMT2r), EC 2.1.2.1
   L-Serine + 5,6,7,8-Tetrahydrofolate <-> Glycine + H2O + 5,10-Methylenetetrahydrofolate  (cytosol)
   Genes: NZ_CP072255_1_1530

3. Glycine C-acetyltransferase (GLYAT), EC 2.3.1.37
   Acetyl-CoA + Glycine <-> L-2-Amino-3-oxobutanoate + CoA  (cytosol)
   Genes: NZ_CP072255_1_1694 or NZ_CP072255_1_2152

4. D-serine dehydrogenase (DSERDHr)
   NADP+ + D-Serine <-> 2-Aminomalonate semialdehyde + H+ + NADPH  (cytosol)
   Genes: NZ_CP072255_1_973

5. L-serine dehydrogenase (LSERDHr), EC 1.1.1.276
   NADP+ + L-Serine <-> 2-Aminomalonate semialdehyde + H+ + NADPH  (cytosol)
   Genes: NZ_CP072255_1_973

6. Glycerate kinase (GLYCK2), EC 2.7.1.31
   ATP + (R)-Glycerate -> D-Glycerate 2-phosphate + ADP + H+  (cytosol)
   Genes: NZ_CP072255_1_988

7. Phosphoglycerate dehydrogenase (PGCD), EC 1.1.1.95
   3-Phospho-D-glycerate + NAD+ -> 3-Phosphohydroxypyruvate + H+ + NADH  (cytosol)
   Genes: NZ_CP072255_1_981

8. Phosphoserine transaminase (PSERT), EC 2.6.1.52
   3-Phosphohydroxypyruvate + L-Glutamate -> 2-Oxoglutarate + O-Phospho-L-serine  (cytosol)
   Genes: NZ_CP072255_1_980

9. Phosphoserine phosphatase (L-serine) (PSP_L), EC 3.1.3.3
   H2O + O-Phospho-L-serine -> Phosphate + L-Serine  (cytosol)
   Genes: NZ_CP072255_1_1668

10. L-serine deaminase (SERD_L), EC 4.3.1.19
   L-Serine -> Ammonium + Pyruvate  (cytosol)
   Genes: NZ_CP072255_1_2354 or NZ_CP072255_1_2677 or NZ_CP072255_1_666

11. D-serine deaminase (SERD_D), EC 4.3.1.18
   D-Serine -> Ammonium + Pyruvate  (cytosol)
   Genes: NZ_CP072255_1_2354

Genes: NZ_CP072255_1_1241, NZ_CP072255_1_973, NZ_CP072255_1_1530, NZ_CP072255_1_1694, NZ_CP072255_1_2152, NZ_CP072255_1_988, NZ_CP072255_1_981, NZ_CP072255_1_980, NZ_CP072255_1_1668, NZ_CP072255_1_2354, NZ_CP072255_1_2677, NZ_CP072255_1_666